gliotoxin biosynthesis in an organism or community that the file does not name
Subsystem of bin_155 (David-Lee86/min-com-choc), a genome-scale metabolic model of an organism or community that the file does not name. It holds 9 reactions and 6 genes.

- L-phenylalanine + L-serine + 2 ATP -> cyclo(L-phenylalanyl-L-seryl) + 2 ADP + 2 phosphate + 2 H+ in the cytosol. RXN-15678, no gene assigned.
- cyclo(L-phenylalanyl-L-seryl) + 2 a reduced [NADPH-hemoprotein reductase] + 2 dioxygen -> 3-benzyl-3,6-dihydroxy-6-(hydroxymethyl)-diketopiperazine + 2 an oxidized [NADPH-hemoprotein reductase] + 2 H2O in the cytosol. cyclo(L-Phe-L-Ser) monooxygenase, no gene assigned.
- 3-benzyl-3,6-dihydroxy-6-(hydroxymethyl)-diketopiperazine + 2 glutathione -> 3-benzyl-3,6 -bis(glutathione)- 6-(hydroxymethyl)-diketopiperazine + 2 H2O in the cytosol. 3-benzyl-3,6-dihydroxy-6-(hydroxymethyl)-diketopiperazine glutathione S-transferase, encoded by (bin_155_contig219_469_630_+) or (bin_155_contig219_3_275_+) or (bin_155_contig94_4113_4829_-) or (bin_155_contig128_3233_3415_-) or (bin_155_contig128_3418_3552_-).
- 3-benzyl-3,6 -bis(glutathione)- 6-(hydroxymethyl)-diketopiperazine -> 3-benzyl-3,6 -bis(cysteinylglycine)- 6-(hydroxymethyl)-diketopiperazine + 2 5-oxo-L-proline in the cytosol. 3-benzyl-3,6 -bis(glutathione)- 6-(hydroxymethyl)-diketopiperazine γ-glutamyltransferase, no gene assigned.
- 3-benzyl-3,6 -bis(cysteinylglycine)- 6-(hydroxymethyl)-diketopiperazine + 2 H2O -> 3-benzyl-3,6 -bis(cysteinyl)- 6-(hydroxymethyl)-diketopiperazine + 2 glycine in the cytosol. RXN-15682, no gene assigned.
- 3-benzyl-3,6 -bis(cysteinyl)- 6-(hydroxymethyl)-diketopiperazine + 2 H2O -> 3-benzyl-3,6 -dithio-6-(hydroxymethyl)-diketopiperazine + 2 ammonium + 2 pyruvate in the cytosol. RXN-15683, no gene assigned.
- 3-benzyl-3,6 -dithio-6-(hydroxymethyl)-diketopiperazine + dioxygen -> 3-benzyl-3,6 -disulfide-6-(hydroxymethyl)-diketopiperazine + hydrogen peroxide in the cytosol. FAD-dependent 3-benzyl-3,6 -dithio-6-(hydroxymethyl)-diketopiperazine dithiol oxidase, encoded by bin_155_contig928_8279_8494_+.
- 3-benzyl-3,6 -disulfide-6-(hydroxymethyl)-diketopiperazine -> N-desmethyl-gliotoxin in the cytosol. RXN-15685, no gene assigned.
- S-adenosyl-L-methionine + N-desmethyl-gliotoxin -> gliotoxin + S-adenosyl-L-homocysteine + H+ in the cytosol. RXN-15686, no gene assigned.

Genes: bin_155_contig928_8279_8494_+, bin_155_contig219_469_630_+, bin_155_contig219_3_275_+, bin_155_contig94_4113_4829_-, bin_155_contig128_3233_3415_-, bin_155_contig128_3418_3552_-